Cardiolipin Biosynthesis CL(16:0/i-21:0/22:0/i-24:0) (SMP0209209)

Organism: Homo sapiens
Category: Metabolite Pathway / Metabolic

Description:
Cardiolipin (CL) is an important component of the inner mitochondrial membrane where it constitutes about 20% of the total lipid composition. It is essential for the optimal function of numerous enzymes that are involved in mitochondrial energy metabolism (Wikipedia). Cardiolipin biosynthesis occurs mainly in the mitochondria, but there also exists an alternative synthesis route for CDP-diacylglycerol that takes place in the endoplasmic reticulum. This second route may supplement this pathway. All membrane-localized enzymes are coloured dark green in the image. First, dihydroxyacetone phosphate (or glycerone phosphate) from glycolysis is used by the cytosolic enzyme glycerol-3-phosphate dehydrogenase [NAD(+)] to synthesize sn-glycerol 3-phosphate. Second, the mitochondrial outer membrane enzyme glycerol-3-phosphate acyltransferase esterifies an acyl-group to the sn-1 position of sn-glycerol 3-phosphate to form 1-acyl-sn-glycerol 3-phosphate (lysophosphatidic acid or LPA). Third, the enzyme 1-acyl-sn-glycerol-3-phosphate acyltransferase converts LPA into phosphatidic acid (PA or 1,2-diacyl-sn-glycerol 3-phosphate) by esterifying an acyl-group to the sn-2 position of the glycerol backbone. PA is then transferred to the inner mitochondrial membrane to continue cardiolipin synthesis. Fourth, magnesium-dependent phosphatidate cytidylyltransferase catalyzes the conversion of PA into CDP-diacylglycerol. Fifth, CDP-diacylglycerol--glycerol-3-phosphate 3-phosphatidyltransferase synthesizes phosphatidylglycerophosphate (PGP). Sixth, phosphatidylglycerophosphatase and protein-tyrosine phosphatase dephosphorylates PGP to form phosphatidylglycerol (PG). Last, cardiolipin synthase catalyzes the synthesis of cardiolipin by transferring a phosphatidyl group from a second CDP-diacylglycerol to PG. It requires a divalent metal cation cofactor.

References:
PMID 16678169, PMID 21173190, PMID 22409430, PMID 16460752, PMID 24549054, PMID 7772607, PMID 14702039, PMID 17974005